One subsystem of Klebsiella pneumoniae MGH 78578 SEED model (ModelSEED/ProjectNotebooks), a genome-scale metabolic model of Klebsiella pneumoniae subsp. pneumoniae MGH 78578: 4 reactions and 6 genes.

1. D-galactarate hydro-lyase, EC 4.2.1.42
   D-Mucic acid → H2O + 5-Dehydro-4-deoxy-D-glucarate  (cytosol)
   Genes: peg.3584

2. 5-Dehydro-4-deoxy-D-glucarate tartronate-semialdehyde-lyase, EC 4.1.2.20
   5-Dehydro-4-deoxy-D-glucarate ⇌ Pyruvate + Tartronate semialdehyde  (cytosol)
   Genes: peg.3582

3. (R)-Glycerate:NAD+ oxidoreductase, EC 1.1.1.60
   NAD + Glycerate ⇌ NADH + H+ + Tartronate semialdehyde  (cytosol)
   Genes: (peg.1615) or (peg.3581)

4. D-Glucarate hydro-lyase, EC 4.2.1.40
   D-Glucarate → H2O + 5-Dehydro-4-deoxy-D-glucarate  (cytosol)
   Genes: peg.3128 and peg.3129

Subsystem: D-galactarate, D-glucarate and D-glycerate catabolism